AGORA2 Actinomyces massiliensis 4401292: Tryptophan metabolism
Organism: Actinomyces massiliensis 4401292
7 reactions and 7 genes.

reaction | equation | compartment | EC | gene rule | PMID
anthranilate synthase | chorismate + L-glutamine → anthranilate + L-glutamate + H+ + Pyruvate | cytosol | 4.1.3.27 | W5W_RS0108750 and W5W_RS0108755 | -
anthranilate phosphoribosyltransferase | anthranilate + 5-Phospho-alpha-D-ribose 1-diphosphate → Diphosphate + N-(5-Phospho-D-ribosyl)anthranilate | cytosol | 2.4.2.18 | W5W_RS14845 | -
anthranilate synthase 2 | chorismate + Ammonium → anthranilate + H2O + H+ + Pyruvate | cytosol | 4.1.3.27 | W5W_RS0108750 and W5W_RS0108755 | -
indole-3-glycerol-phosphate synthase | 1-(2-Carboxyphenylamino)-1-deoxy-D-ribulose 5-phosphate + H+ → C-(3-Indolyl)-glycerol 3-phosphate + CO2 + H2O | cytosol | 4.1.1.48 | W5W_RS0110180 | -
tryptophan synthase (indoleglycerol phosphate) | C-(3-Indolyl)-glycerol 3-phosphate + L-serine → Glyceraldehyde 3-phosphate + H2O + L-tryptophan | cytosol | 4.2.1.20 | W5W_RS0108735 and (W5W_RS0108740 or W5W_RS0108765) | -
(1S,2R)-1-C-(indol-3-yl)glycerol 3-phosphate | C-(3-Indolyl)-glycerol 3-phosphate ⇌ Glyceraldehyde 3-phosphate + Indole | cytosol | 4.2.1.20 | (W5W_RS0108740 or W5W_RS0108765) and W5W_RS0108735 | -
tryptophan synthase (indole) | Indole + L-serine → H2O + L-tryptophan | cytosol | 4.2.1.122, 4.2.1.20 | (W5W_RS0108765 or W5W_RS0108740) and W5W_RS0108735 | -

Genes: W5W_RS14845, W5W_RS0108750, W5W_RS0108755, W5W_RS0110180, W5W_RS0108735, W5W_RS0108740, W5W_RS0108765